# Quorum sensing - Aggregatibacter actinomycetemcomitans D7S-1
KEGG pathway aan02024
Organism: Aggregatibacter actinomycetemcomitans D7S-1 (Prokaryotes > Bacteria > other Gammaproteobacteria > Aggregatibacter)
Projected from a reference pathway through KEGG orthologs, so not all of it need apply to this organism.
Class: Cellular Processes > Cellular community - prokaryotes

[Interactions and regulation (reference wiring, genes placed by orthology)]
D7S_01395 [luxS] is linked to R-THMF (relation type not given).
R-THMF is linked to D7S_00014 [lsrR] (relation type not given).
D7S_00014 [lsrR] represses expression of D7S_00015 [lsrA], D7S_00018 [lsrB], D7S_00016 [lsrC], D7S_00017 [lsrD], D7S_00019 [lsrF], D7S_00020 [lsrG], D7S_00013 [lsrK] and D7S_00014 [lsrR].

[Genes]
D7S_01395: S-ribosylhomocysteinase [K07173; EC 4.4.1.21]
D7S_02272: RNA-binding protein Hfq [K03666]
D7S_00041: anthranilate synthase subunit I [K01657; EC 4.1.3.27]
D7S_00040: anthranilate synthase subunit II [K01658; EC 4.1.3.27]
D7S_02379: phospho-2-dehydro-3-deoxyheptonate aldolase [K01626; EC 2.5.1.54]
D7S_00018: autoinducer 2-binding protein lsrB [K10555]
D7S_00016: ABC transporter permease [K10556]
D7S_00017: autoinducer 2 import system permease LsrD [K10557]
D7S_00015: ABC transporter ATP-binding protein [K10558]
D7S_00013: autoinducer kinase [K11216; EC 2.7.1.189]
D7S_00014: transcriptional regulator LsrR [K11531]
D7S_00019: autoinducer 2 aldolase [K08321; EC 2.3.1.245]
D7S_00020: autoinducer-2 (AI-2) modifying protein LsrG [K11530; EC 5.3.1.32]
D7S_00335: potassium transporter Trk [K02055]
D7S_00336: spermidine/putrescine ABC transporter permease [K02053]
D7S_00337: spermidine/putrescine ABC transporter permease [K02054]
D7S_00338: ABC transporter ATP-binding protein [K02052]
D7S_00744: long-chain fatty acid--CoA ligase [K01897; EC 6.2.1.3]
D7S_03765: hypothetical protein [K01897; EC 6.2.1.3]
D7S_01093: cyclic AMP receptor protein [K10914]
D7S_02205: GTP cyclohydrolase [K01497; EC 3.5.4.25]
ribD (D7S_00233): 5-amino-6-(5-phosphoribosylamino)uracil reductase [K11752; EC 3.5.4.26, 1.1.1.193]
D7S_00668: peptide ABC transporter substrate-binding protein [K15580]
D7S_00672: peptide ABC transporter permease [K15582]
oppD (D7S_00673): oligopeptide transporter ATP-binding component [K15583]
D7S_00674: peptide ABC transporter ATP-binding protein [K10823]
D7S_02345: tagatose-bisphosphate aldolase [K01635; EC 4.1.2.40]
D7S_01961: membrane protein insertase [K03217]
D7S_01712: preprotein translocase subunit SecE [K03073]
D7S_01516: preprotein translocase subunit SecG [K03075]
secY (D7S_00783): preprotein translocase subunit SecY [K03076]
D7S_00530: putative membrane protein [K03210]
secA (D7S_01121): preprotein translocase subunit SecA [K03070; EC 7.4.2.8]
D7S_01750: cell division protein FtsY [K03110]
D7S_01222: preprotein translocase subunit SecB [K03071]
D7S_01143: signal recognition particle [K03106; EC 3.6.5.4]
